KBase model GCF_000218625.1: Fructose and mannose metabolism
Organism: Flexistipes sinusarabici DSM 4947
5 reactions and 6 genes.
The model file names no subsystems; reactions are grouped by the subsystem or pathway that their identifiers have in BiGG, VMH, KEGG or MetaCyc, so a group may be only a fragment of its pathway.

1. D-Fructose 1-phosphate D-glyceraldehyde-3-phosphate-lyase (rxn01870_c0), EC 4.1.2.13
   D-fructose-1-phosphate <-> Glycerone-phosphate + D-Glyceraldehyde  (cytosol)
   Genes: FLEXSI_RS10680

2. GDP-L-fucose:NADP+ 4-oxidoreductase (3,5-epimerizing) (rxn03962_c0), EC 1.1.1.271
   NADP + GDP-L-fucose <-> NADPH + H+ + GDP-4-dehydro-D-rhamnose  (cytosol)
   Genes: FLEXSI_RS01905

3. D-Mannose 6-phosphate 1,6-phosphomutase (rxn01329_c0), EC 5.4.2.8
   D-mannose-6-phosphate <-> D-Mannose1-phosphate  (cytosol)
   Genes: FLEXSI_RS07875

4. GDP:D-mannose-1-phosphate guanylyltransferase (rxn00640_c0), EC 2.7.7.22
   GDP + D-Mannose1-phosphate <-> Phosphate + GDP-mannose  (cytosol)
   Genes: FLEXSI_RS03540 and FLEXSI_RS01055

5. GDP-mannose 4,6-hydro-lyase (GDP-4-dehydro-6-deoxy-D-mannose-forming) (rxn00642_c0), EC 4.2.1.47
   GDP-mannose -> H2O + GDP-4-dehydro-D-rhamnose  (cytosol)
   Genes: FLEXSI_RS01915